One subsystem of xl1_transposed_filled_constrained (YahyaFarooqi/AntiGEM), a genome-scale metabolic model of Bacillus subtilis subsp. subtilis str. 168: 6 reactions and 6 genes.
The model file names no subsystems; reactions are grouped by the subsystem or pathway that their identifiers have in BiGG, VMH, KEGG or MetaCyc, so a group may be only a fragment of its pathway.

reaction | equation | compartment | EC | gene rule | PMID
Histidinol-phosphatase | H2O + L-Histidinol phosphate → L-Histidinol + Phosphate | cytosol | 3.1.3.15 | hisK | -
Histidinol dehydrogenase | H2O + L-Histidinol + 2 NAD+ → 3 H+ + L-Histidine + 2 NADH | cytosol | 1.1.1.23 | hisD | -
1-(5-phosphoribosyl)-5-[(5-phosphoribosylamino)methylideneamino)imidazole-4-carboxamide isomerase | 1-(5-Phosphoribosyl)-5-[(5-phosphoribosylamino)methylideneamino]imidazole-4-carboxamide ⇌ 5-[(5-phospho-1-deoxyribulos-1-ylamino)methylideneamino]-1-(5-phosphoribosyl)imidazole-4-carboxamide | cytosol | 5.3.1.16 | hisA | -
Phosphoribosylpyrophosphate synthetase | ATP + Alpha-D-Ribose 5-phosphate ⇌ AMP + H+ + 5-Phospho-alpha-D-ribose 1-diphosphate | cytosol | 2.7.6.1 | prs | -
ATP phosphoribosyltransferase | ATP + 5-Phospho-alpha-D-ribose 1-diphosphate ⇌ Diphosphate + 1-(5-Phosphoribosyl)-ATP | cytosol | 2.4.2.17 | hisG | -
Phosphoribosyl-ATP pyrophosphatase | H2O + 1-(5-Phosphoribosyl)-ATP → H+ + Diphosphate + 1-(5-Phosphoribosyl)-AMP | cytosol | 3.6.1.31 | hisIE | -

Subsystem: Histidine metabolism